One subsystem of The Consensus Genome-Scale Metabolic Model of Yeast (hongzhonglu/digital_cell_course), a genome-scale metabolic model of Saccharomyces cerevisiae S288C: 8 reactions and 10 genes.

1. chitin synthase, EC 2.4.1.16
   UDP-N-acetyl-alpha-D-glucosamine => chitin + H+ + UDP  (cytoplasm)
   Genes: CHS3 [YBR023C] or CHS2 [YBR038W] or CHS1 [YNL192W]
   Evidence: PMID 16408321
   KEGG R02335; MetaNetX MNXR107446

2. [1,4-(N-Acetyl-beta-D-glucosaminyl)]n glycanohydrolase, EC 3.2.1.14
   chitin + H2O <=> N-Acetyl-D-glucosamine  (cytoplasm)
   Genes: CTS2 [YDR371W] or CTS1 [YLR286C]
   KEGG R01206; MetaNetX MNXR106866
   Note: added after new annotation (PR #142)

3. phosphoglucosamine mutase, EC 5.4.2.3
   alpha-D-glucosamine 1-phosphate <=> alpha-D-glucosamine 6-phosphate  (cytoplasm)
   Genes: PCM1 [YEL058W]
   Evidence: PMID 8174553
   KEGG R02060; MetaNetX MNXR102526

4. glucosamine-6-phosphate deaminase
   alpha-D-glucosamine 6-phosphate + H2O => ammonium + D-fructose 6-phosphate  (cytoplasm)
   Evidence: PMID 369615
   MetaNetX MNXR125024

5. N-acetylglucosamine-6-phosphate synthase, EC 2.3.1.4
   acetyl-CoA + alpha-D-glucosamine 6-phosphate => CoA + H+ + N-acetyl-D-glucosamine 6-phosphate  (cytoplasm)
   Genes: GNA1 [YFL017C]
   Evidence: PMID 9867860
   KEGG R02058; MetaNetX MNXR95248
   Note: alternative MetaNetX ID MNXR124394 (PR #220) | rxnDirection curated (PR #227)

6. phosphoacetylglucosamine mutase, EC 5.4.2.3
   N-acetyl-D-glucosamine 6-phosphate <=> N-acetyl-alpha-D-glucosamine 1-phosphate  (cytoplasm)
   Genes: PCM1 [YEL058W]
   Evidence: PMID 8174553
   KEGG R08193; MetaNetX MNXR111765

7. NADH:ferricytochrome-b5 oxidoreductase, EC 1.6.2.2
   NADH + 2 Ferricytochrome b5 <=> H+ + NAD + 2 Ferrocytochrome b5  (endoplasmic reticulum membrane)
   Genes: CBR1 [YIL043C] or PGA3 [YML125C]
   KEGG R00100; MetaNetX MNXR106388
   Note: added after new annotation (PR #142)

8. NADH-cytochrome b5 reductase 1 (EC 1.6.2.2) (Microsomal cytochrome b reductase) (P35)
   NADH + 2 Ferricytochrome b5 <=> H+ + NAD + 2 Ferrocytochrome b5  (mitochondrion)
   Genes: CBR1 [YIL043C] or MCR1 [YKL150W] or PGA3 [YML125C]
   KEGG R00100; MetaNetX MNXR106388
   Note: added after new annotation (PR #142)

Subsystem: Amino sugar and nucleotide sugar metabolism